odd iso-branched-chain fatty acid biosynthesis in an organism or community that the file does not name
Subsystem of SRR22360839_bin.14 (ParkinsonLab/Chicken_microbiome), a genome-scale metabolic model of an organism or community that the file does not name. It holds 21 reactions and 3 genes.

1. (3R)-3-Hydroxybutanoyl-[acyl-carrier-protein] hydro-lyase (rxn05329_c0), EC 4.2.1.59, 4.2.1.58, 4.2.1.60, 4.2.1.61
   (R)-3-Hydroxybutanoyl-[acyl-carrier protein] → H2O + But-2-enoyl-[acyl-carrier protein]  (cytosol)
   Genes: k141_98823_1152_736

2. 3-hydroxyacyl-[acyl-carrier-protein] dehydratase (n-C4:0) (rxn07981_c0), EC 4.2.1.59, 4.2.1.58, 4.2.1.60, 4.2.1.61
   (R)-3-Hydroxyacyl-[acyl-carrier protein] ⇌ H2O + But-2-enoyl-[acyl-carrier protein]  (cytosol)
   Genes: k141_98823_1152_736

3. (3R)-3-Hydroxybutanoyl-[acyl-carrier-protein] hydro-lyase (rxn05330_c0), EC 4.2.1.59, 4.2.1.58, 4.2.1.60, 4.2.1.61
   D-3-Hydroxyhexanoyl-[acp] ⇌ H2O + (2E)-Hexenoyl-[acp]  (cytosol)
   Genes: k141_98823_1152_736

4. (3R)-3-Hydroxypalmitoyl-[acyl-carrier-protein] hydro-lyase (rxn05332_c0), EC 4.2.1.59, 4.2.1.58, 4.2.1.60, 4.2.1.61
   R-3-hydroxypalmitoyl-acyl-carrierprotein- ⇌ H2O + (2E)-Hexadecenoyl-[acp]  (cytosol)
   Genes: k141_98823_1152_736

5. (3R)-3-Hydroxybutanoyl-[acyl-carrier-protein] hydro-lyase (rxn05333_c0), EC 4.2.1.59, 4.2.1.58, 4.2.1.60, 4.2.1.61
   (R)-3-Hydroxydecanoyl-[acyl-carrier protein] ⇌ H2O + (2E)-Decenoyl-[acp]  (cytosol)
   Genes: k141_98823_1152_736

6. (3R)-3-Hydroxybutanoyl-[acyl-carrier-protein] hydro-lyase (rxn05334_c0), EC 4.2.1.59, 4.2.1.58, 4.2.1.60, 4.2.1.61
   (R)-3-Hydroxyoctanoyl-[acyl-carrier protein] → H2O + (2E)-Octenoyl-[acp]  (cytosol)
   Genes: k141_98823_1152_736

7. (3R)-3-Hydroxypalmitoyl-[acyl-carrier-protein] hydro-lyase (rxn05335_c0), EC 4.2.1.59, 4.2.1.58, 4.2.1.60, 4.2.1.61
   HMA ⇌ H2O + (2E)-Tetradecenoyl-[acp]  (cytosol)
   Genes: k141_98823_1152_736

8. Octanoyl-[acyl-carrier protein]:malonyl-[acyl-carrier-protein] C-acyltransferase (decarboxylating) (rxn05343_c0), EC 2.3.1.179, 2.3.1.41
   H+ + Octanoyl-ACP + Malonyl-acyl-carrierprotein- → CO2 + 3-oxodecanoyl-acp + ACP  (cytosol)
   Genes: k141_98823_2917_1778

9. 3-oxoacyl-[acyl-carrier-protein] synthase III, beta-ketoacyl-ACP synthase III / 3-ketoacyl-acyl carrier protein synthase III (KAS III) (rxn31225_c0), EC 2.3.1.41, 2.3.1.179
   Acetyl-CoA + ACP ⇌ CoA + Acetyl-ACP  (cytosol)
   Genes: k141_98823_2917_1775

10. Acyl-[acyl-carrier-protein]:malonyl-[acyl-carrier-protein] C-acyltransferase (decarboxylating) (rxn05347_c0), EC 2.3.1.179, 2.3.1.41
   H+ + Malonyl-acyl-carrierprotein- + Acetyl-ACP → CO2 + ACP + Acetoacetyl-ACP  (cytosol)
   Genes: k141_98823_2917_1778

11. Tetradecanoyl-[acyl-carrier protein]:malonyl-[acyl-carrier-protein] C-acyltransferase (decarboxylating) (rxn05344_c0), EC 2.3.1.179, 2.3.1.41
   H+ + Malonyl-acyl-carrierprotein- + Myristoyl-ACP → CO2 + ACP + 3-oxohexadecanoyl-acp  (cytosol)
   Genes: k141_98823_2917_1778

12. dodecanoyl-[acyl-carrier-protein]:malonyl-[acyl-carrier-protein] C-acyltransferase (decarboxylating) (rxn05345_c0), EC 2.3.1.179, 2.3.1.41
   H+ + Malonyl-acyl-carrierprotein- + Dodecanoyl-ACP → CO2 + ACP + 3-oxotetradecanoyl-acp  (cytosol)
   Genes: k141_98823_2917_1778

13. butyryl-[acyl-carrier protein]:malonyl-[acyl-carrier-protein] C-acyltransferase (decarboxylating) (rxn05346_c0), EC 2.3.1.179, 2.3.1.41
   H+ + Malonyl-acyl-carrierprotein- + Butyryl-ACP → CO2 + ACP + 3-Oxohexanoyl-[acp]  (cytosol)
   Genes: k141_98823_2917_1778

14. Decanoyl-[acyl-carrier protein]:malonyl-[acyl-carrier-protein] C-acyltransferase (decarboxylating) (rxn05348_c0), EC 2.3.1.179, 2.3.1.41
   H+ + Malonyl-acyl-carrierprotein- + Decanoyl-ACP → CO2 + ACP + 3-oxododecanoyl-acp  (cytosol)
   Genes: k141_98823_2917_1778

15. hexanoyl-[acyl-carrier protein]:malonyl-[acyl-carrier-protein] C-acyltransferase (decarboxylating) (rxn05350_c0), EC 2.3.1.179, 2.3.1.41
   H+ + Malonyl-acyl-carrierprotein- + Hexanoyl-ACP → CO2 + ACP + 3-oxooctanoyl-acp  (cytosol)
   Genes: k141_98823_2917_1778

16. (3R)-3-Hydroxypalmitoyl-[acyl-carrier protein] hydro-lyase (rxn06698_c0), EC 4.2.1.59, 4.2.1.58, 4.2.1.60, 4.2.1.61
   R-3-hydroxypalmitoyl-acyl-carrierprotein- ⇌ H2O + 2-Hexadecenoyl-[acyl-carrier protein]  (cytosol)
   Genes: k141_98823_1152_736

17. 3-hydroxyacyl-[acyl-carrier-protein] dehydratase (n-C12:1) (rxn07976_c0), EC 4.2.1.59, 4.2.1.58, 4.2.1.60, 4.2.1.61
   (R)-3-hydroxy-cis-dodec-5-enoyl-[acyl-carrier protein] → H2O + trans-3-cis-5-dodecenoyl-[acyl-carrier protein]  (cytosol)
   Genes: k141_98823_1152_736

18. 3-hydroxyacyl-[acyl-carrier-protein] dehydratase (n-C14:1) (rxn07977_c0), EC 4.2.1.59, 4.2.1.58, 4.2.1.60, 4.2.1.61
   (R)-3-hydroxy-cis-myristol-7-eoyl-[acyl-carrier protein] → H2O + trans-3-cis-7-myristoleoyl-[acyl-carrier protein]  (cytosol)
   Genes: k141_98823_1152_736

19. 3-hydroxyacyl-[acyl-carrier-protein] dehydratase (n-C16:1) (rxn07978_c0), EC 4.2.1.59, 4.2.1.58, 4.2.1.60, 4.2.1.61
   (R)-3-hydroxy-cis-palm-9-eoyl-[acyl-carrier protein] → H2O + trans-3-cis-9-palmitoleoyl-[acyl-carrier protein]  (cytosol)
   Genes: k141_98823_1152_736

20. 3-hydroxyacyl-[acyl-carrier-protein] dehydratase (n-C18:0) (rxn07979_c0), EC 4.2.1.59, 4.2.1.58, 4.2.1.60, 4.2.1.61
   R-3-Hydroxyoctadecanoyl-acyl-carrierprotein- → H2O + trans-octadec-2-enoyl-[acyl-carrier protein]  (cytosol)
   Genes: k141_98823_1152_736

21. 3-hydroxyacyl-[acyl-carrier-protein] dehydratase (n-C18:1) (rxn07980_c0), EC 4.2.1.59, 4.2.1.58, 4.2.1.60, 4.2.1.61
   (R)-3-hydroxy-cis-vacc-11-enoyl-[acyl-carrier protein] → H2O + trans-3-cis-11-vacceoyl-[acyl-carrier protein]  (cytosol)
   Genes: k141_98823_1152_736